Biosynthesis of cofactors - Priestia sp. MF3
KEGG pathway prie01240
Organism: Priestia sp. MF3 (Prokaryotes > Bacteria > Bacilli > Priestia)
Derived from the reference map by orthology, which does not show that the pathway is active here.
Only part of this genome's gene assignments is listed here.
Class: Pathway map

Pimeloyl-ACP biosynthesis, BioC-BioH pathway, malonyl-ACP => pimeloyl-ACP (module M00572, complete in this genome):
Step 1: Malonyl-[acyl-carrier protein] => Malonyl-[acp] methyl ester. S-Adenosyl-L-methionine + Malonyl-[acyl-carrier protein] <=> S-Adenosyl-L-homocysteine + Malonyl-[acp] methyl ester (R09543, EC 2.1.1.197). Catalysed by malonyl-CoA O-methyltransferase: bioC (ACN5XJ_18460).
Step 2: Malonyl-[acp] methyl ester => 3-Ketoglutaryl-[acp] methyl ester. Malonyl-[acp] methyl ester + Malonyl-[acyl-carrier protein] <=> 3-Ketoglutaryl-[acp] methyl ester + CO2 + Acyl-carrier protein (R10115, EC 2.3.1.179). Catalysed by 3-oxoacyl-[acyl-carrier-protein] synthase II: fabF (ACN5XJ_03590).
Step 3: 3-Ketoglutaryl-[acp] methyl ester => 3-Hydroxyglutaryl-[acp] methyl ester. Reaction R10116.
Step 4: 3-Hydroxyglutaryl-[acp] methyl ester => Enoylglutaryl-[acp] methyl ester. Reaction R10117.
Step 5: Enoylglutaryl-[acp] methyl ester => Glutaryl-[acp] methyl ester. Enoylglutaryl-[acp] methyl ester + NADPH + H+ <=> Glutaryl-[acp] methyl ester + NADP+ (R10118, EC 1.3.1.10). Catalysed by enoyl-[acyl-carrier protein] reductase I: fabI (ACN5XJ_16760).
Step 6: Glutaryl-[acp] methyl ester => 3-Ketopimeloyl-[acp] methyl ester. Glutaryl-[acp] methyl ester + Malonyl-[acyl-carrier protein] <=> 3-Ketopimeloyl-[acp] methyl ester + CO2 + Acyl-carrier protein (R10119, EC 2.3.1.179). Catalysed by 3-oxoacyl-[acyl-carrier-protein] synthase II: fabF.
Step 7: 3-Ketopimeloyl-[acp] methyl ester => 3-Hydroxypimeloyl-[acp] methyl ester. Reaction R10120.
Step 8: 3-Hydroxypimeloyl-[acp] methyl ester => Enoylpimeloyl-[acp] methyl ester. Reaction R10121.
Step 9: Enoylpimeloyl-[acp] methyl ester => Pimeloyl-[acyl-carrier protein] methyl ester. Enoylpimeloyl-[acp] methyl ester + NADPH + H+ <=> Pimeloyl-[acyl-carrier protein] methyl ester + NADP+ (R10122, EC 1.3.1.10). Catalysed by enoyl-[acyl-carrier protein] reductase I: fabI.
Step 10: Pimeloyl-[acyl-carrier protein] methyl ester => Pimeloyl-[acyl-carrier protein]. Reaction R09725.

Adenine ribonucleotide biosynthesis, IMP => ADP,ATP (module M00049, complete in this genome):
Step 1: IMP => N6-(1,2-Dicarboxyethyl)-AMP. Reaction R01135.
Step 2: N6-(1,2-Dicarboxyethyl)-AMP => AMP. N6-(1,2-Dicarboxyethyl)-AMP <=> Fumarate + AMP (R01083, EC 4.3.2.2). Catalysed by adenylosuccinate lyase: purB (ACN5XJ_01420).
Step 3: AMP => ADP. Reaction R00127 or R00333.
Step 4: ADP => ATP. ATP + NDP <=> ADP + Nucleoside triphosphate (R00331, EC 2.7.4.6). Catalysed by nucleoside-diphosphate kinase: ndk (ACN5XJ_21490).

Siroheme biosynthesis, glutamyl-tRNA => siroheme (module M00846, partly present):
Step 1: L-Glutamyl-tRNA(Glu) => (S)-4-Amino-5-oxopentanoate. L-Glutamyl-tRNA(Glu) + NADPH + H+ <=> (S)-4-Amino-5-oxopentanoate + tRNA(Glu) + NADP+ (R04109, EC 1.2.1.70). Catalysed by glutamyl-tRNA reductase: hemA (ACN5XJ_23300).
Step 2: (S)-4-Amino-5-oxopentanoate => 5-Aminolevulinate. Reaction R02272.
Step 3: 5-Aminolevulinate => Porphobilinogen. 2 5-Aminolevulinate <=> Porphobilinogen + 2 H2O (R00036, EC 4.2.1.24). Catalysed by porphobilinogen synthase: hemB (ACN5XJ_23280).
Step 4: Porphobilinogen => Hydroxymethylbilane. 4 Porphobilinogen + H2O <=> Hydroxymethylbilane + 4 Ammonia (R00084, EC 2.5.1.61). Catalysed by hydroxymethylbilane synthase: hemC (ACN5XJ_23290).
Step 5: Hydroxymethylbilane => Uroporphyrinogen III. Reaction R03165.
Step 6: Uroporphyrinogen III => Precorrin 2. 2 S-Adenosyl-L-methionine + Uroporphyrinogen III <=> 2 S-Adenosyl-L-homocysteine + Precorrin 2 (R03194, EC 2.1.1.107). Catalysed by uroporphyrin-III C-methyltransferase: cobA (ACN5XJ_05905), cobA (ACN5XJ_13060), cobA (ACN5XJ_24510).
Step 7: Precorrin 2 => Sirohydrochlorin. Reaction R03947.
Step 8: Sirohydrochlorin => Siroheme. Reaction R02864.

Pyrimidine ribonucleotide biosynthesis, UMP => UDP/UTP,CDP/CTP (module M00052, partly present):
Step 1: UMP <=> UDP. ATP + UMP <=> ADP + UDP (R00158, EC 2.7.4.22). Catalysed by uridylate kinase: pyrH (ACN5XJ_20660).
Step 2: UDP <=> UTP. ATP + UDP <=> ADP + UTP (R00156, EC 2.7.4.6). Catalysed by nucleoside-diphosphate kinase: ndk.
Step 3: UTP => CTP. Reaction R00571 or R00573.
Step 4: CTP <=> CDP. ATP + CDP <=> ADP + CTP (R00570, EC 2.7.4.6). Catalysed by nucleoside-diphosphate kinase: ndk.

Biotin biosynthesis, pimeloyl-ACP/CoA => biotin (module M00123, partly present):
Step 1: Pimeloyl-[acyl-carrier protein] => 8-Amino-7-oxononanoate. Reaction R10124.
Step 2: New starting compound: Pimeloyl-CoA => 8-Amino-7-oxononanoate. Reaction R03210.
Step 3: 8-Amino-7-oxononanoate => 7,8-Diaminononanoate. S-Adenosyl-L-methionine + 8-Amino-7-oxononanoate <=> S-Adenosyl-4-methylthio-2-oxobutanoate + 7,8-Diaminononanoate (R03231, EC 2.6.1.62). Catalysed by adenosylmethionine---8-amino-7-oxononanoate aminotransferase: bioA (ACN5XJ_04250).
Step 4: 7,8-Diaminononanoate => Dethiobiotin. ATP + 7,8-Diaminononanoate + CO2 <=> ADP + Orthophosphate + Dethiobiotin (R03182, EC 6.3.3.3). Catalysed by dethiobiotin synthetase: bioD (ACN5XJ_04245).
Step 5: Dethiobiotin => Biotin. Dethiobiotin + Sulfur donor + 2 S-Adenosyl-L-methionine + 2 e- + 2 H+ <=> Biotin + 2 L-Methionine + 2 5'-Deoxyadenosine (R01078, EC 2.8.1.6). Catalysed by biotin synthase: bioB (ACN5XJ_02370).

Further reactions:
- Cobalt-sirohydrochlorin => Cobalt-factor III. Cobalt-sirohydrochlorin + S-Adenosyl-L-methionine <=> Cobalt-factor III + S-Adenosyl-L-homocysteine (R05808, EC 2.1.1.151). Catalysed by precorrin-2/cobalt-factor-2 C20-methyltransferase: cobI (ACN5XJ_13080).
- Cobalt-precorrin 4 => Cobalt-precorrin 5A. Cobalt-precorrin 4 + S-Adenosyl-L-methionine <=> Cobalt-precorrin 5A + S-Adenosyl-L-homocysteine (R05810, EC 2.1.1.271). Catalysed by precorrin-4/cobalt-precorrin-4 C11-methyltransferase: cobM (ACN5XJ_13075).
- Cobalt-precorrin 6 => Cobalt-dihydro-precorrin 6. Cobalt-precorrin 6 + NADH + H+ <=> Cobalt-dihydro-precorrin 6 + NAD+ (R05812, EC 1.3.1.106). Catalysed by precorrin-6A/cobalt-precorrin-6A reductase: cobK (ACN5XJ_13100).
- (1R,6R)-6-Hydroxy-2-succinylcyclohexa-2,4-diene-1-carboxylate => 2-Succinylbenzoate. 2-Succinylbenzoate + H2O <=> (1R,6R)-6-Hydroxy-2-succinylcyclohexa-2,4-diene-1-carboxylate (R04031, EC 4.2.1.113). Catalysed by o-succinylbenzoate synthase: menC (ACN5XJ_05425), menC (ACN5XJ_24305).
- Precorrin 2 => Precorrin 3A. S-Adenosyl-L-methionine + Precorrin 2 <=> S-Adenosyl-L-homocysteine + Precorrin 3A + H+ (R03948, EC 2.1.1.130). Catalysed by precorrin-2/cobalt-factor-2 C20-methyltransferase: cobI.
- Precorrin 4 => Precorrin 5. S-Adenosyl-L-methionine + Precorrin 4 <=> S-Adenosyl-L-homocysteine + Precorrin 5 (R05181, EC 2.1.1.133). Catalysed by precorrin-4/cobalt-precorrin-4 C11-methyltransferase: cobM.
- Precorrin 6X => Precorrin 6Y. Precorrin 6Y + NADP+ <=> Precorrin 6X + NADPH + H+ (R05150, EC 1.3.1.54). Catalysed by precorrin-6A/cobalt-precorrin-6A reductase: cobK.
- L-Glutamate => L-Glutamyl-tRNA(Glu). tRNA(Glu) + L-Glutamate + ATP <=> L-Glutamyl-tRNA(Glu) + Diphosphate + AMP (R05578, EC 6.1.1.24). Catalysed by nondiscriminating glutamyl-tRNA synthetase: gltX (ACN5XJ_00560).
- Uroporphyrinogen III => Coproporphyrinogen III. Uroporphyrinogen III <=> Coproporphyrinogen III + 4 CO2 (R03197, EC 4.1.1.37). Catalysed by uroporphyrinogen decarboxylase: hemE (ACN5XJ_03085).
- 5-Amino-6-(1-D-ribitylamino)uracil + L-3,4-Dihydroxybutan-2-one 4-phosphate => 6,7-Dimethyl-8-(D-ribityl)lumazine. 5-Amino-6-(1-D-ribitylamino)uracil + L-3,4-Dihydroxybutan-2-one 4-phosphate <=> 6,7-Dimethyl-8-(D-ribityl)lumazine + 2 H2O + Orthophosphate (R04457, EC 2.5.1.78). Catalysed by 6,7-dimethyl-8-ribityllumazine synthase: ribE (ACN5XJ_06615).
- 6,7-Dimethyl-8-(D-ribityl)lumazine => Riboflavin. 2 6,7-Dimethyl-8-(D-ribityl)lumazine <=> Riboflavin + 5-Amino-6-(1-D-ribitylamino)uracil (R00066, EC 2.5.1.9). Catalysed by riboflavin synthase: ribE (ACN5XJ_06605).
- Adenylyl-[sulfur-carrier protein] => Thiocarboxy-[sulfur-carrier protein]. [Enzyme]-S-sulfanylcysteine + Adenylyl-[sulfur-carrier protein] + Reduced acceptor <=> AMP + Thiocarboxy-[sulfur-carrier protein] + [Enzyme]-cysteine + Acceptor (R07461, EC 2.8.1.4). Catalysed by tRNA uracil 4-sulfurtransferase: thiI (ACN5XJ_23885).
- Cob(II)yrinate a,c diamide => Adenosyl cobyrinate a,c diamide. 2 ATP + 2 Cob(II)yrinate a,c diamide + [Reduced NADPH---hemoprotein reductase] <=> 2 Triphosphate + 2 Adenosyl cobyrinate a,c diamide + [Oxidized NADPH---hemoprotein reductase] (R12184, EC 2.5.1.17). Catalysed by cob(I)alamin adenosyltransferase: cobO (ACN5XJ_13050).
- Deamino-NAD+ => NAD+. ATP + Deamino-NAD+ + Ammonia <=> AMP + Diphosphate + NAD+ (R00189, EC 6.3.1.5). Catalysed by NAD+ synthase: nadE (ACN5XJ_06315), nadE (ACN5XJ_10945).
- Glycine => Iminoglycine. Glycine + Oxygen <=> Iminoglycine + Hydrogen peroxide (R07463, EC 1.4.3.19). Catalysed by glycine oxidase: thiO (ACN5XJ_02830).
- 7,8-Dihydroneopterin => 6-(Hydroxymethyl)-7,8-dihydropterin. 7,8-Dihydroneopterin <=> Glycolaldehyde + 6-(Hydroxymethyl)-7,8-dihydropterin (R03504, EC 4.1.2.25). Catalysed by 7,8-dihydroneopterin aldolase/epimerase/oxygenase: folB (ACN5XJ_00485).
- 6-(Hydroxymethyl)-7,8-dihydropterin => Dihydropteroate. 6-(Hydroxymethyl)-7,8-dihydropterin + 4-Aminobenzoate <=> Dihydropteroate + H2O (R03066, EC 2.5.1.15). Catalysed by dihydropteroate synthase: folP (ACN5XJ_04215).
- 6-Hydroxymethyl-7,8-dihydropterin diphosphate => Dihydropteroate. 6-Hydroxymethyl-7,8-dihydropterin diphosphate + 4-Aminobenzoate <=> Diphosphate + Dihydropteroate (R03067, EC 2.5.1.15). Catalysed by dihydropteroate synthase: folP.
- 2-Oxo-3-hydroxy-4-phosphobutanoate <=> O-Phospho-4-hydroxy-L-threonine. O-Phospho-4-hydroxy-L-threonine + 2-Oxoglutarate <=> 2-Oxo-3-hydroxy-4-phosphobutanoate + L-Glutamate (R05085, EC 2.6.1.52). Catalysed by phosphoserine aminotransferase: serC (ACN5XJ_03020).
- Pantetheine 4'-phosphate => Dephospho-CoA. ATP + Pantetheine 4'-phosphate <=> Diphosphate + Dephospho-CoA (R03035, EC 2.7.7.3). Catalysed by pantetheine-phosphate adenylyltransferase: coaD (ACN5XJ_21350).
- Orotate + 5-Phospho-alpha-D-ribose 1-diphosphate => Orotidine 5'-phosphate. Orotidine 5'-phosphate + Diphosphate <=> Orotate + 5-Phospho-alpha-D-ribose 1-diphosphate (R01870, EC 2.4.2.10). Catalysed by orotate phosphoribosyltransferase: pyrE (ACN5XJ_21095).
- Orotidine 5'-phosphate => UMP. Orotidine 5'-phosphate <=> UMP + CO2 (R00965, EC 4.1.1.23). Catalysed by orotidine-5'-phosphate decarboxylase: pyrF (ACN5XJ_21100).
- Iminoaspartate => Quinolinate. Quinolinate + 2 H2O + Orthophosphate <=> Iminoaspartate + Glycerone phosphate (R04292, EC 2.5.1.72). Catalysed by quinolinate synthase: nadA (ACN5XJ_23120).
- L-Aspartate => beta-Alanine. L-Aspartate <=> beta-Alanine + CO2 (R00489, EC 4.1.1.11). Catalysed by aspartate 1-decarboxylase: panD (ACN5XJ_07085).
- (R)-Pantoate + beta-Alanine => Pantothenate. ATP + (R)-Pantoate + beta-Alanine <=> AMP + Diphosphate + Pantothenate (R02473, EC 6.3.2.1). Catalysed by pantoate--beta-alanine ligase: panC (ACN5XJ_07080).
- GTP => (8S)-3',8-Cyclo-7,8-dihydroguanosine 5'-triphosphate. GTP + S-Adenosyl-L-methionine + Reduced acceptor <=> (8S)-3',8-Cyclo-7,8-dihydroguanosine 5'-triphosphate + 5'-Deoxyadenosine + L-Methionine + Acceptor (R09394, EC 4.1.99.22). Catalysed by GTP 3',8-cyclase: moaA (ACN5XJ_25080).
- (8S)-3',8-Cyclo-7,8-dihydroguanosine 5'-triphosphate => Precursor Z. (8S)-3',8-Cyclo-7,8-dihydroguanosine 5'-triphosphate + H2O <=> Precursor Z + Diphosphate (R11372, EC 4.6.1.17). Catalysed by cyclic pyranopterin monophosphate synthase: moaC (ACN5XJ_18760).
- 8-Amino-7-(carboxyamino)nonanoate => Dethiobiotin. 8-Amino-7-(carboxyamino)nonanoate + ATP <=> Dethiobiotin + ADP + Orthophosphate (R12934, EC 6.3.3.3). Catalysed by dethiobiotin synthetase: bioD.
- 5,10-Methylenetetrahydrofolate <=> 5,10-Methenyltetrahydrofolate. 5,10-Methylenetetrahydrofolate + NADP+ <=> 5,10-Methenyltetrahydrofolate + NADPH (R01220, EC 1.5.1.5). Catalysed by methylenetetrahydrofolate dehydrogenase (NADP+) / methenyltetrahydrofolate cyclohydrolase: folD (ACN5XJ_10395).
- 5,10-Methenyltetrahydrofolate <=> 10-Formyltetrahydrofolate. 5,10-Methenyltetrahydrofolate + H2O <=> 10-Formyltetrahydrofolate + H+ (R01655, EC 3.5.4.9). Catalysed by methylenetetrahydrofolate dehydrogenase (NADP+) / methenyltetrahydrofolate cyclohydrolase: folD.
- D-Ribose 5-phosphate + D-Glyceraldehyde 3-phosphate + L-Glutamine => Pyridoxal phosphate. D-Ribose 5-phosphate + D-Glyceraldehyde 3-phosphate + L-Glutamine <=> Pyridoxal phosphate + L-Glutamate + 3 H2O + Orthophosphate (R10089, EC 4.3.3.6). Catalysed by pyridoxal 5'-phosphate synthase pdxS subunit: pdxS (ACN5XJ_00075), pdxS (ACN5XJ_11790); pyridoxal 5'-phosphate synthase pdxT subunit: pdxT (ACN5XJ_00080).
- 4-Amino-4-deoxychorismate => 4-Aminobenzoate. 4-Amino-4-deoxychorismate <=> 4-Aminobenzoate + Pyruvate (R05553, EC 4.1.3.38). Catalysed by 4-amino-4-deoxychorismate lyase: pabC (ACN5XJ_00480).
- Heme => Heme O. Heme + H2O + trans,trans-Farnesyl diphosphate <=> Heme O + Diphosphate (R07411, EC 2.5.1.141). Catalysed by heme o synthase: cyoE (ACN5XJ_06980), cyoE (ACN5XJ_10310).
- 7,8-Dihydroneopterin 3'-triphosphate => 6-Pyruvoyltetrahydropterin. 7,8-Dihydroneopterin 3'-triphosphate <=> 6-Pyruvoyltetrahydropterin + Triphosphate (R04286, EC 4.2.3.12). Catalysed by 6-pyruvoyltetrahydropterin/6-carboxytetrahydropterin synthase: queD (ACN5XJ_06505).
- Enzyme N6-(dihydrolipoyl)lysine <=> Enzyme N6-(lipoyl)lysine. Enzyme N6-(dihydrolipoyl)lysine + NAD+ <=> Enzyme N6-(lipoyl)lysine + NADH + H+ (R07618, EC 1.8.1.4). Catalysed by dihydrolipoyl dehydrogenase: lpdA (ACN5XJ_06865), lpdA (ACN5XJ_09410), lpdA (ACN5XJ_22055).
- L-Methionine => S-Adenosyl-L-methionine. Orthophosphate + Diphosphate + S-Adenosyl-L-methionine <=> ATP + L-Methionine + H2O (R00177, EC 2.5.1.6). Catalysed by S-adenosylmethionine synthetase: metK (ACN5XJ_24175).
- Cob(I)alamin => Cobamide coenzyme. ATP + Cob(I)alamin <=> Triphosphate + Cobamide coenzyme (R01492, EC 2.5.1.17). Catalysed by cob(I)alamin adenosyltransferase: cobO.
- Reduced FMN => Dimethylbenzimidazole. Reduced FMN + Oxygen <=> Dimethylbenzimidazole + D-Erythrose 4-phosphate + H2O (R09083, EC 1.13.11.79). Catalysed by 5,6-dimethylbenzimidazole synthase: bluB (ACN5XJ_04930).

Other genes on the map:
- folK (ACN5XJ_00490): 2-amino-4-hydroxy-6-hydroxymethyldihydropteridine diphosphokinase [K00950; EC 2.7.6.3]

Modules complete in this genome:
- Adenine ribonucleotide biosynthesis, IMP => ADP,ATP (M00049)
- Menaquinone biosynthesis, chorismate (+ polyprenyl-PP) => menaquinol (M00116)
- Pimeloyl-ACP biosynthesis, BioC-BioH pathway, malonyl-ACP => pimeloyl-ACP (M00572)
- Pyridoxal phosphate biosynthesis, R5P + glyceraldehyde-3P + glutamine => pyridoxal-P (M00916)
